One subsystem of AGORA2 Escherichia coli KTE72, a genome-scale metabolic model of Escherichia coli KTE72, version 2.01: 31 reactions and 38 genes.

1. acyl-CoA dehydrogenase (Isobutiryl-CoA), EC 1.3.8.1
   2 isobutyryl-CoA(4-) + O2 → 2 2-Methylprop-2-enoyl-CoA + 2 H2O  (cytosol)
   Genes: A1UG_RS19915

2. (2S)-alpha-Leucine 2,3-aminomutase
   L-leucine ⇌ (3R)-beta-Leucine  (cytosol)
   Genes: A1UG_RS09555 or WP_001298341.1

3. dihydroxy-acid dehydratase (2,3-dihydroxy-3-methylbutanoate), EC 4.2.1.9
   (R)-2,3-Dihydroxy-3-methylbutanoate → 3-methyl-2-oxobutanoate + H2O  (cytosol)
   Genes: 1182679.3.4286.peg or 1182679.3.4967.peg

4. 3-methyl-2-oxobutanoate synthase, EC 2.3.3.13, 4.1.3.12
   3-Carboxy-3-hydroxy-4-methylpentanoate + CoA + H+ ⇌ 3-methyl-2-oxobutanoate + Acetyl-CoA + H2O  (cytosol)
   Genes: 1182679.3.131.peg

5. Valine Transaminase, EC 2.6.1.42, 2.6.1.6
   2-Oxoglutarate + L-valine ⇌ 3-methyl-2-oxobutanoate + L-glutamate  (cytosol)
   Genes: 1182679.3.4285_18.peg

6. Valine-pyruvate aminotransferase, reversible, EC 2.6.1.66
   Pyruvate + L-valine ⇌ 3-methyl-2-oxobutanoate + L-alanine  (cytosol)
   Genes: 1182679.3.4094.peg

7. Isoleucine Transaminase, EC 2.6.1.42
   2-Oxoglutarate + L-isoleucine ⇌ 3-methyl-2-oxopentanoate + L-glutamate  (cytosol)
   Genes: 1182679.3.4285_18.peg

8. 2-oxoisovalerate dehydrogenase (acylating; 3-methyl-2-oxopentanoate), EC 1.2.1.25
   3-methyl-2-oxopentanoate + CoA + NAD+ → 2-methylbutanoyl-CoA(4-) + CO2 + NADH  (cytosol)

9. (S)-2-methylbutanoyl-CoA:oxygen 2,3-oxidoreductase, EC 1.3.8.1
   2 2-methylbutanoyl-CoA(4-) + O2 → 2 2-methylcrotonoyl-CoA(4-) + 2 H2O  (cytosol)
   Genes: A1UG_RS19915

10. Leucine Transaminase, EC 2.6.1.42, 2.6.1.6, 2.6.1.67
   2-Oxoglutarate + L-leucine ⇌ 4-methyl-2-oxopentanoate + L-glutamate  (cytosol)
   Genes: 1182679.3.4285_18.peg

11. 2-oxoisovalerate dehydrogenase (acylating; 4-methyl-2-oxopentaoate), EC 1.2.1.25
   4-methyl-2-oxopentanoate + CoA + NAD+ ⇌ CO2 + Isovaleryl-CoA + NADH  (cytosol)

12. 3 hydroxyisobutyrate dehydrogenase, EC 1.1.1.31
   3-hydroxy-2-methylpropanoate + NAD+ → 2-methyl-3-oxopropanoate + H+ + NADH  (cytosol)
   Genes: A1UG_RS08975 or A1UG_RS00645

13. (2R,3S)-3-methylmalate:NAD+ oxidoreductase
   D-erythro-3-Methylmalate + NAD+ → 2-Oxobutanoate + CO2 + NADH  (cytosol)
   Genes: 1182679.3.130.peg

14. (S)-2-Aceto-2-hydroxybutanoate pyruvate-lyase (carboxylating), EC 2.2.1.6
   2-Oxobutanoate + Hydroxy ethyl Thiamin diphosphate ⇌ (S)-2-Aceto-2-hydroxybutanoate + Thiamine diphosphate  (cytosol)
   Genes: 1182679.3.135_6.peg or 1182679.3.136_7.peg or 1182679.3.4199_7.peg or 1182679.3.4200_6.peg or 1182679.3.4283_6.peg or 1182679.3.4284_7.peg

15. (S)-2-Aceto-2-hydroxybutanoate isomerase, EC 1.1.1.86, 5.4.99.3
   (S)-2-Aceto-2-hydroxybutanoate ⇌ (R)-3-Hydroxy-3-methyl-2-oxopentanoate  (cytosol)
   Genes: (WP_001296589.1 or A1UG_RS01100) or (A1UG_RS01100 or WP_001296589.1)

16. (R)-2,3-Dihydroxy-3-methylpentanoate:NADP+ oxidoreductase, EC 1.1.1.86
   (R)-2,3-Dihydroxy-3-methylpentanoate + NADP+ ⇌ (R)-3-Hydroxy-3-methyl-2-oxopentanoate + H+ + NADPH  (cytosol)
   Genes: (A1UG_RS01100 or WP_001296589.1) or (A1UG_RS01100 or WP_001296589.1)

17. ketol-acid reductoisomerase (2-Acetolactate), EC 1.1.1.86
   (S)-2-Aceto-2-hydroxybutanoate + H+ + NADPH ⇌ (R)-2,3-Dihydroxy-3-methylpentanoate + NADP+  (cytosol)
   Genes: 1182679.3.4289.peg

18. Dihydroxy-acid dehydratase (2,3-dihydroxy-3-methylpentanoate), EC 4.2.1.9
   (R)-2,3-Dihydroxy-3-methylpentanoate → 3-methyl-2-oxopentanoate + H2O  (cytosol)
   Genes: 1182679.3.4286.peg or 1182679.3.4967.peg

19. pyruvatethiamin diphosphate acetaldehydetransferase, EC 2.2.1.6
   H+ + Pyruvate + Thiamine diphosphate → CO2 + Hydroxy ethyl Thiamin diphosphate  (cytosol)
   Genes: ((WP_001350359.1 or A1UG_RS01555 or A1UG_RS01125 or A1UG_RS23540) and (A1UG_RS01550 or A1UG_RS01130 or A1UG_RS23545)) or A1UG_RS23355 or (WP_000751618.1 or WP_000168476.1)

20. 2-Acetolactate pyruvate-lyase (carboxylating), EC 2.2.1.6
   (S)-2-Acetolactate + Thiamine diphosphate ⇌ Hydroxy ethyl Thiamin diphosphate + Pyruvate  (cytosol)
   Genes: 1182679.3.135_6.peg or 1182679.3.136_7.peg or 1182679.3.4199_7.peg or 1182679.3.4200_6.peg or 1182679.3.4283_6.peg or 1182679.3.4284_7.peg

21. acetolactate synthase, EC 2.2.1.6
   H+ + 2 Pyruvate → (S)-2-Acetolactate + CO2  (cytosol)
   Genes: WP_000168476.1 or WP_000751618.1

22. (S)-2-Acetolactate isomerase, EC 5.4.99.3, 1.1.1.86
   (S)-2-Acetolactate ⇌ 2-Oxo-3-hydroxyisovalerate  (cytosol)
   Genes: 1182679.3.4289.peg

23. ketol-acid reductoisomerase (2,3-dihydroxy-3-methylbutanoate), EC 1.1.1.86
   (R)-2,3-Dihydroxy-3-methylbutanoate + NADP+ ⇌ 2-Oxo-3-hydroxyisovalerate + H+ + NADPH  (cytosol)
   Genes: 1182679.3.4289.peg

24. ketol-acid reductoisomerase (2,3-dihydroxy-3-methylbutanoate), EC 1.1.1.86
   (R)-2,3-Dihydroxy-3-methylbutanoate + NADP+ ⇌ (S)-2-Acetolactate + H+ + NADPH  (cytosol)
   Genes: 1182679.3.4289.peg

25. Lipoamide synthase, EC 1.2.4.1
   S-Acetyldihydrolipoamide + Thiamine diphosphate → Hydroxy ethyl Thiamin diphosphate + lipoamide  (cytosol)
   Genes: A1UG_RS23355

26. 3-isopropylmalate dehydrogenase (EC 1.1.1.85)
   3-Carboxy-2-hydroxy-4-methylpentanoate + NAD+ ⇌ 3-Carboxy-4-methyl-2-oxopentanoate + H+ + NADH  (cytosol)
   Genes: 1182679.3.130.peg

27. 2-Oxo-4-methyl-3-carboxypentanoate decarboxylation, EC 1.1.1.85
   3-Carboxy-4-methyl-2-oxopentanoate + H+ → 4-methyl-2-oxopentanoate + CO2  (cytosol)

28. 3-isopropylmalate dehydratase, EC 4.2.1.33
   3-Carboxy-2-hydroxy-4-methylpentanoate ⇌ 2-Isopropylmaleate + H2O  (cytosol)
   Genes: 1182679.3.128_16.peg or 1182679.3.129_15.peg

29. 2-isopropylmalate hydratase, EC 4.2.1.33
   2-Isopropylmaleate + H2O ⇌ 3-Carboxy-3-hydroxy-4-methylpentanoate  (cytosol)
   Genes: 1182679.3.128_16.peg or 1182679.3.129_15.peg

30. 2-Methylacetyl-CoA thiolase, EC 2.3.1.16
   2-methylacetoacetyl-CoA(4-) + CoA → Acetyl-CoA + Propanoyl-CoA  (cytosol)
   Genes: A1UG_RS08970 or A1UG_RS00650 or WP_000531977.1 or A1UG_RS09760 or WP_000438714.1

31. (2R,3S)-2-methylmalyl-CoA hydro-lyase (2-methylfumaryl-CoA-forming)
   L-erythro-3-Methylmalyl-CoA ⇌ H2O + H+ + Mesaconyl-CoA  (cytosol)
   Genes: A1UG_RS08975 or WP_001519183.1 or A1UG_RS00645

Subsystem: Valine, leucine, and isoleucine metabolism